Nucleotide metabolism - Asaia bogorensis
KEGG pathway abg01232
Organism: Asaia bogorensis (Prokaryotes > Bacteria > Alphaproteobacteria > Asaia)
Genes are placed on KEGG's reference pathway by orthology. The organism may not use every step.
Class: Pathway map

Deoxyribonucleotide biosynthesis, ADP/GDP/CDP/UDP => dATP/dGTP/dCTP/dUTP (module M00053, complete in this genome):
(1) ADP => dADP. dADP + Thioredoxin disulfide + H2O <=> Thioredoxin + ADP (R02017, EC 1.17.4.1). Catalysed by ribonucleoside-diphosphate reductase alpha chain: Asbog_01670, Asbog_02807; ribonucleoside-diphosphate reductase beta chain: nrdF (Asbog_01668).
(2) dADP <=> dATP. ATP + dADP <=> ADP + dATP (R01137, EC 2.7.4.6). Catalysed by nucleoside-diphosphate kinase: ndk (Asbog_01748).
(3) New starting compound: GDP => dGDP. dGDP + Thioredoxin disulfide + H2O <=> GDP + Thioredoxin (R02019, EC 1.17.4.1). Catalysed by ribonucleoside-diphosphate reductase alpha chain: Asbog_01670, Asbog_02807; ribonucleoside-diphosphate reductase beta chain: nrdF.
(4) dGDP <=> dGTP. ATP + dGDP <=> ADP + dGTP (R01857, EC 2.7.4.6). Catalysed by nucleoside-diphosphate kinase: ndk.
(5) New starting compound: CDP => dCDP. dCDP + Thioredoxin disulfide + H2O <=> Thioredoxin + CDP (R02024, EC 1.17.4.1). Catalysed by ribonucleoside-diphosphate reductase alpha chain: Asbog_01670, Asbog_02807; ribonucleoside-diphosphate reductase beta chain: nrdF.
(6) dCDP <=> dCTP. ATP + dCDP <=> ADP + dCTP (R02326, EC 2.7.4.6). Catalysed by nucleoside-diphosphate kinase: ndk.
(7) New starting compound: UDP <=> dUDP. dUDP + Thioredoxin disulfide + H2O <=> Thioredoxin + UDP (R02018, EC 1.17.4.1). Catalysed by ribonucleoside-diphosphate reductase alpha chain: Asbog_01670, Asbog_02807; ribonucleoside-diphosphate reductase beta chain: nrdF.
(8) dUDP <=> dUTP. ATP + dUDP <=> ADP + dUTP (R02331, EC 2.7.4.6). Catalysed by nucleoside-diphosphate kinase: ndk.

Pyrimidine deoxyribonucleotide biosynthesis, UDP => dTTP (module M00938, complete in this genome):
(1) UDP <=> dUDP. Reaction R02018 (Asbog_01670, Asbog_02807, nrdF), as in step 7 of module M00053.
(2) dUDP <=> dUTP. Reaction R02331 (ndk), as in step 8 of module M00053.
(3) dUTP => dUMP. dUTP + H2O <=> dUMP + Diphosphate (R02100, EC 3.6.1.23). Catalysed by dUTP diphosphatase: dut (Asbog_01207).
(4) dUMP => dTMP. 5,10-Methylenetetrahydrofolate + dUMP + NADPH + H+ <=> Tetrahydrofolate + dTMP + NADP+ (R06613, EC 2.1.1.148). Catalysed by thymidylate synthase (FAD): thyX (Asbog_00660).
(5) dTMP => dTDP. ATP + dTMP <=> ADP + dTDP (R02094, EC 2.7.4.9). Catalysed by dTMP kinase: Asbog_01330.
(6) dTDP <=> dTTP. ATP + dTDP <=> ADP + dTTP (R02093, EC 2.7.4.6). Catalysed by nucleoside-diphosphate kinase: ndk.

Guanine ribonucleotide biosynthesis, IMP => GDP,GTP (module M00050, complete in this genome):
(1) IMP => Xanthosine 5'-phosphate. IMP + NAD+ + H2O <=> Xanthosine 5'-phosphate + NADH + H+ (R01130, EC 1.1.1.205). Catalysed by IMP dehydrogenase: Asbog_01216.
(2) Xanthosine 5'-phosphate => GMP. ATP + Xanthosine 5'-phosphate + Ammonia <=> AMP + Diphosphate + GMP (R01230, EC 6.3.5.2). Catalysed by GMP synthase (glutamine-hydrolysing): guaA (Asbog_01710). Alternatively: ATP + Xanthosine 5'-phosphate + L-Glutamine + H2O <=> AMP + Diphosphate + GMP + L-Glutamate (R01231, EC 6.3.5.2). Catalysed by GMP synthase (glutamine-hydrolysing): guaA.
(3) GMP <=> GDP. ATP + GMP <=> ADP + GDP (R00332, EC 2.7.4.8). Catalysed by guanylate kinase: gmk (Asbog_00366).
(4) GDP <=> GTP. ATP + GDP <=> ADP + GTP (R00330, EC 2.7.4.6). Catalysed by nucleoside-diphosphate kinase: ndk.

Pyrimidine ribonucleotide biosynthesis, UMP => UDP/UTP,CDP/CTP (module M00052, complete in this genome):
(1) UMP <=> UDP. ATP + UMP <=> ADP + UDP (R00158, EC 2.7.4.22). Catalysed by uridylate kinase: pyrH (Asbog_01891).
(2) UDP <=> UTP. ATP + UDP <=> ADP + UTP (R00156, EC 2.7.4.6). Catalysed by nucleoside-diphosphate kinase: ndk.
(3) UTP => CTP. ATP + UTP + Ammonia <=> ADP + Orthophosphate + CTP (R00571, EC 6.3.4.2). Catalysed by CTP synthase: pyrG (Asbog_01234). Alternatively: ATP + UTP + L-Glutamine + H2O <=> ADP + Orthophosphate + CTP + L-Glutamate (R00573, EC 6.3.4.2). Catalysed by CTP synthase: pyrG.
(4) CTP <=> CDP. ATP + CDP <=> ADP + CTP (R00570, EC 2.7.4.6). Catalysed by nucleoside-diphosphate kinase: ndk.

Adenine ribonucleotide degradation, AMP => Urate (module M00958, complete in this genome):
(1) AMP => IMP. Reaction R00181. No gene is listed for this step.
(2) IMP => Inosine. IMP + H2O <=> Inosine + Orthophosphate (R01126, EC 3.1.3.5). Catalysed by 5'/3'-nucleotidase: surE (Asbog_00851).
(3) From the substrate of step 1: AMP => Adenosine. AMP + H2O <=> Adenosine + Orthophosphate (R00183, EC 3.1.3.5). Catalysed by 5'/3'-nucleotidase: surE.
(4) Adenosine => Inosine. Adenosine + H2O <=> Inosine + Ammonia (R01560, EC 3.5.4.4). Catalysed by adenosine deaminase: Asbog_02130; purine-nucleoside/S-methyl-5'-thioadenosine phosphorylase / adenosine deaminase: Asbog_02735.
(5) Inosine <=> Hypoxanthine. Inosine + Orthophosphate <=> Hypoxanthine + alpha-D-Ribose 1-phosphate (R01863, EC 2.4.2.1). Catalysed by purine-nucleoside/S-methyl-5'-thioadenosine phosphorylase / adenosine deaminase: Asbog_02735.
(6) Hypoxanthine => Xanthine. Hypoxanthine + NAD+ + H2O <=> Xanthine + NADH + H+ (R01768, EC 1.17.1.4). Catalysed by xanthine dehydrogenase small subunit: xdhA (Asbog_02128); xanthine dehydrogenase large subunit: xdhB (Asbog_02127).
(7) Xanthine => Urate. Xanthine + NAD+ + H2O <=> Urate + NADH + H+ (R02103, EC 1.17.1.4). Catalysed by xanthine dehydrogenase small subunit: xdhA; xanthine dehydrogenase large subunit: xdhB.

Adenine ribonucleotide biosynthesis, IMP => ADP,ATP (module M00049, complete in this genome):
(1) IMP => N6-(1,2-Dicarboxyethyl)-AMP. GTP + IMP + L-Aspartate <=> GDP + Orthophosphate + N6-(1,2-Dicarboxyethyl)-AMP (R01135, EC 6.3.4.4). Catalysed by adenylosuccinate synthase: purA (Asbog_00606).
(2) N6-(1,2-Dicarboxyethyl)-AMP => AMP. N6-(1,2-Dicarboxyethyl)-AMP <=> Fumarate + AMP (R01083, EC 4.3.2.2). Catalysed by adenylosuccinate lyase: purB (Asbog_01601).
(3) AMP <=> ADP. ATP + AMP <=> 2 ADP (R00127, EC 2.7.4.3). Catalysed by adenylate kinase: adk (Asbog_00753).
(4) ADP <=> ATP. ATP + NDP <=> ADP + Nucleoside triphosphate (R00331, EC 2.7.4.6). Catalysed by nucleoside-diphosphate kinase: ndk.

Guanine ribonucleotide degradation, GMP => Urate (module M00959, complete in this genome):
(1) GMP => Guanosine. GMP + H2O <=> Guanosine + Orthophosphate (R01227, EC 3.1.3.5). Catalysed by 5'/3'-nucleotidase: surE.
(2) Guanosine <=> Guanine. Guanosine + Orthophosphate <=> Guanine + alpha-D-Ribose 1-phosphate (R02147, EC 2.4.2.1). Catalysed by purine-nucleoside/S-methyl-5'-thioadenosine phosphorylase / adenosine deaminase: Asbog_02735.
(3) Guanine => Xanthine. Guanine + H2O <=> Xanthine + Ammonia (R01676, EC 3.5.4.3). Catalysed by guanine deaminase: Asbog_01049.
(4) Xanthine => Urate. Reaction R02103 (xdhA, xdhB), as in step 7 of module M00958.

Further reactions:
- AMP => Adenine. AMP + H2O <=> Adenine + D-Ribose 5-phosphate (R00182, EC 3.2.2.4). Catalysed by AMP nucleosidase: Asbog_01843.
- Adenine <=> AMP. AMP + Diphosphate <=> Adenine + 5-Phospho-alpha-D-ribose 1-diphosphate (R00190, EC 2.4.2.7). Catalysed by adenine phosphoribosyltransferase: apt (Asbog_00525).
- Adenine => Hypoxanthine. Adenine + H2O <=> Hypoxanthine + Ammonia (R01244, EC 3.5.4.2). Catalysed by adenine deaminase: ade (Asbog_02119).
- dGTP => Deoxyguanosine. dGTP + H2O <=> Deoxyguanosine + Triphosphate (R01856, EC 3.1.5.1). Catalysed by dGTPase: Asbog_00857.
- dGMP => Deoxyguanosine. dGMP + H2O <=> Deoxyguanosine + Orthophosphate (R01968, EC 3.1.3.5). Catalysed by 5'/3'-nucleotidase: surE.
- Guanine => GMP. GMP + Diphosphate <=> Guanine + 5-Phospho-alpha-D-ribose 1-diphosphate (R01229, EC 2.4.2.22). Catalysed by xanthine phosphoribosyltransferase: Asbog_00998.
- dGMP <=> dGDP. ATP + dGMP <=> ADP + dGDP (R02090, EC 2.7.4.8). Catalysed by guanylate kinase: gmk.
- Uracil => UMP. UMP + Diphosphate <=> Uracil + 5-Phospho-alpha-D-ribose 1-diphosphate (R00966, EC 2.4.2.9). Catalysed by uracil phosphoribosyltransferase: upp (Asbog_00783).
- UMP => Uridine. UMP + H2O <=> Uridine + Orthophosphate (R00963, EC 3.1.3.5). Catalysed by 5'/3'-nucleotidase: surE.
- CMP => Cytidine. CMP + H2O <=> Cytidine + Orthophosphate (R00511, EC 3.1.3.5). Catalysed by 5'/3'-nucleotidase: surE.
- CMP <=> CDP. ATP + CMP <=> ADP + CDP (R00512, EC 2.7.4.25). Catalysed by CMP/dCMP kinase: cmk (Asbog_02025).
- Cytidine => Uridine. Cytidine + H2O <=> Uridine + Ammonia (R01878, EC 3.5.4.5). Catalysed by cytidine deaminase: Asbog_01717.
- dUMP => dUDP. ATP + dUMP <=> ADP + dUDP (R02098, EC 2.7.4.9). Catalysed by dTMP kinase: Asbog_01330.
- dUMP => Deoxyuridine. dUMP + H2O <=> Deoxyuridine + Orthophosphate (R02102, EC 3.1.3.5). Catalysed by 5'/3'-nucleotidase: surE.
- Deoxyuridine => dUMP. ATP + Deoxyuridine <=> ADP + dUMP (R02099, EC 2.7.1.21). Catalysed by thymidine kinase: Asbog_01638.
- dCMP => Deoxycytidine. dCMP + H2O <=> Deoxycytidine + Orthophosphate (R01664, EC 3.1.3.5). Catalysed by 5'/3'-nucleotidase: surE.
- dCMP <=> dCDP. ATP + dCMP <=> ADP + dCDP (R01665, EC 2.7.4.25). Catalysed by CMP/dCMP kinase: cmk.
- Deoxycytidine => Deoxyuridine. Deoxycytidine + H2O <=> Deoxyuridine + Ammonia (R02485, EC 3.5.4.5). Catalysed by cytidine deaminase: Asbog_01717.
- dCTP => dUTP. dCTP + H2O <=> dUTP + Ammonia (R02325, EC 3.5.4.13). Catalysed by dCTP deaminase: dcd (Asbog_02641).
- dTMP => Thymidine. dTMP + H2O <=> Thymidine + Orthophosphate (R01569, EC 3.1.3.5). Catalysed by 5'/3'-nucleotidase: surE.
- Thymidine => dTMP. ATP + Thymidine <=> ADP + dTMP (R01567, EC 2.7.1.21). Catalysed by thymidine kinase: Asbog_01638.
- dTTP => dTMP. dTTP + H2O <=> dTMP + Diphosphate (R11323, EC 3.6.1.9, 3.6.1.-). Catalysed by nucleoside triphosphate diphosphatase: mazG (Asbog_00598); nucleoside triphosphate pyrophosphatase: maf (Asbog_02689), maf (Asbog_02834).
- Adenosine <=> Adenine. Adenosine + Orthophosphate <=> Adenine + alpha-D-Ribose 1-phosphate (R01561, EC 2.4.2.1). Catalysed by purine-nucleoside/S-methyl-5'-thioadenosine phosphorylase / adenosine deaminase: Asbog_02735.
- Xanthine => Xanthosine 5'-phosphate. Xanthosine 5'-phosphate + Diphosphate <=> Xanthine + 5-Phospho-alpha-D-ribose 1-diphosphate (R02142, EC 2.4.2.22). Catalysed by xanthine phosphoribosyltransferase: Asbog_00998.
- Xanthosine 5'-phosphate => Xanthosine. Xanthosine 5'-phosphate + H2O <=> Xanthosine + Orthophosphate (R02719, EC 3.1.3.5). Catalysed by 5'/3'-nucleotidase: surE.
- ATP => AMP. ATP + H2O <=> AMP + Diphosphate (R00087, EC 3.6.1.9). Catalysed by nucleoside triphosphate diphosphatase: mazG.
- GTP => GMP. GTP + H2O <=> GMP + Diphosphate (R00426, EC 3.6.1.9). Catalysed by nucleoside triphosphate diphosphatase: mazG.
- UTP => UMP. UTP + H2O <=> UMP + Diphosphate (R00662, EC 3.6.1.9, 3.6.1.-). Catalysed by nucleoside triphosphate diphosphatase: mazG; nucleoside triphosphate pyrophosphatase: maf.
- CTP => CMP. CTP + H2O <=> CMP + Diphosphate (R00515, EC 3.6.1.9, 3.6.1.-). Catalysed by nucleoside triphosphate diphosphatase: mazG; nucleoside triphosphate pyrophosphatase: maf.
- XTP => Xanthosine 5'-phosphate. XTP + H2O <=> Xanthosine 5'-phosphate + Diphosphate (R02720, EC 3.6.1.66). Catalysed by XTP/dITP diphosphohydrolase: Asbog_02475.
- dIDP <=> dITP. ATP + dIDP <=> ADP + dITP (R03530, EC 2.7.4.6). Catalysed by nucleoside-diphosphate kinase: ndk.
- dITP => 2'-Deoxyinosine 5'-phosphate. dITP + H2O <=> 2'-Deoxyinosine 5'-phosphate + Diphosphate (R03531, EC 3.6.1.66). Catalysed by XTP/dITP diphosphohydrolase: Asbog_02475.
- 2'-Deoxyinosine 5'-phosphate => Deoxyinosine. 2'-Deoxyinosine 5'-phosphate + H2O <=> Deoxyinosine + Orthophosphate (R12958, EC 3.1.3.5). Catalysed by 5'/3'-nucleotidase: surE.
- IDP <=> ITP. ATP + IDP <=> ADP + ITP (R00722, EC 2.7.4.6). Catalysed by nucleoside-diphosphate kinase: ndk.
- dAMP <=> dADP. ATP + dAMP <=> ADP + dADP (R01547, EC 2.7.4.3). Catalysed by adenylate kinase: adk.
- dAMP => Deoxyadenosine. dAMP + H2O <=> Deoxyadenosine + Orthophosphate (R02088, EC 3.1.3.5). Catalysed by 5'/3'-nucleotidase: surE.
- Deoxyadenosine => Deoxyinosine. Deoxyadenosine + H2O <=> Deoxyinosine + Ammonia (R02556, EC 3.5.4.4). Catalysed by adenosine deaminase: Asbog_02130.

Modules complete in this genome:
- Adenine ribonucleotide biosynthesis, IMP => ADP,ATP (M00049)
- Guanine ribonucleotide biosynthesis, IMP => GDP,GTP (M00050)
- Pyrimidine ribonucleotide biosynthesis, UMP => UDP/UTP,CDP/CTP (M00052)
- Deoxyribonucleotide biosynthesis, ADP/GDP/CDP/UDP => dATP/dGTP/dCTP/dUTP (M00053)
- Pyrimidine deoxyribonucleotide biosynthesis, UDP => dTTP (M00938)
- Guanine ribonucleotide degradation, GMP => Urate (M00959)
- Adenine ribonucleotide degradation, AMP => Urate (M00958)
